One subsystem of AGORA2 Escherichia coli KTE222, a genome-scale metabolic model of Escherichia coli KTE222, version 2.01: 5 reactions and 8 genes.

1. Propanoate:CoA ligase (AMP-forming) irreversible
   ATP + proton + Propionate -> Propinol adenylate + Diphosphate  (cytosol)
   Genes: A17I_RS15070 or WP_000078239.1

2. Propinol Adenylate:Coa Ligase (AMP-Forming) Ec:6.2.1.17 Ec:6.2.1.1
   Propinol adenylate + Coenzyme A <-> AMP + proton + Propanoyl-CoA  (cytosol)
   Genes: WP_000078239.1 or A17I_RS15070

3. ATP:(R)-Glycerate 3-Phosphotransferase Ec:2.7.1.31
   ATP + D-glycerate -> 3-Phospho-D-glycerate + ADP + proton  (cytosol)
   Genes: (A17I_RS10920 or WP_001299453.1) or (A17I_RS05105 or A17I_RS01255 or WP_000789751.1)

4. Isocitrate:NADP+ Oxidoreductase (Decarboxylating) Ec:1.1.1.42
   Isocitrate + Nicotinamide adenine dinucleotide phosphate <-> oxalatosuccinate(3-) + proton + Nicotinamide adenine dinucleotide phosphate - reduced  (cytosol)
   Genes: A17I_RS07755

5. Oxalosuccinate:NADP+ Oxidoreductase (Decarboxylating) Ec:1.1.1.42
   oxalatosuccinate(3-) + proton -> 2-Oxoglutarate + Carbon dioxide  (cytosol)
   Genes: A17I_RS07755

Subsystem: Unassigned